CMP-N-acetylneuraminate biosynthesis I (eukaryotes) in an organism or community that the file does not name
Subsystem of metaCyc (sthiele/pyasp), a genome-scale metabolic model of an organism or community that the file does not name. It holds 4 reactions.
The model file names no subsystems; reactions are grouped by the subsystem or pathway that their identifiers have in BiGG, VMH, KEGG or MetaCyc, so a group may be only a fragment of its pathway.

- N-acetyl-D-mannosamine-6-phosphate: C8H14NO9P + phosphoenolpyruvate: C3H2O6P + H2O: H2O ⇌ N-acetylneuraminate-9-phosphate: C11H17NO12P + phosphate: HO4P in the CCO-CYTOSOL. N-Acetylneuraminate 9-phosphate pyruvate-lyase, no gene assigned.
- N-acetylneuraminate-9-phosphate: C11H17NO12P + H2O: H2O ⇌ N-acetylneuraminate: C11H18NO9 + phosphate: HO4P in the CCO-CYTOSOL. N-Acetylneuraminate 9-phosphate phosphohydrolase, no gene assigned.
- N-acetylneuraminate: C11H18NO9 + CTP: C9H12N3O14P3 ⇌ CMP-N-acetylneuraminate: C20H29N4O16P + diphosphate: HO7P2 in the CCO-CYTOSOL. CTP:N-acylneuraminate cytidylyltransferase, no gene assigned.
- UDP-alpha-N-acetyl-D-glucosamine: C17H25N3O17P2 + H2O: H2O ⇌ N-acetyl-D-mannosamine: C8H15NO6 + UDP: C9H11N2O12P2 + H+: H in the CCO-CYTOSOL. RXN-9987, no gene assigned.